Paracoccus_denitrificans_strain_DSM_413_SEED_model (Riemer1818/cattlelyst_models_2021): Thiamine metabolism
Organism: Paracoccus denitrificans
6 reactions and 5 genes.
The model file names no subsystems; reactions are grouped by the subsystem or pathway that their identifiers have in BiGG, VMH, KEGG or MetaCyc, so a group may be only a fragment of its pathway.

1. ATP:4-amino-5-hydroxymethyl-2-methylpyrimidine 5-phosphotransferase (rxn02484_c0), EC 2.7.1.49
   ATP + Toxopyrimidine ⇌ ADP + H+ + 4-Amino-5-phosphomethyl-2-methylpyrimidine  (cytosol_0)
   Genes: fig|266.10.peg.2638

2. ATP:4-amino-2-methyl-5-phosphomethylpyrimidine phosphotransferase (rxn03108_c0), EC 2.7.4.7
   ATP + H+ + 4-Amino-5-phosphomethyl-2-methylpyrimidine ⇌ ADP + 4-Amino-2-methyl-5-diphosphomethylpyrimidine  (cytosol_0)
   Genes: fig|266.10.peg.2638

3. 2 methyl 4 amino 5 hydroxymethylpyrimidine diphosphate 4 methyl 5 2 phosphoethyl thiazole 2 methyl 4 aminopyridine 5 methenyltransferase (rxn02305_c0), EC 2.5.1.3
   4-Methyl-5--2-phosphoethyl-thiazole + 4-Amino-2-methyl-5-diphosphomethylpyrimidine ⇌ PPi + Thiamine phosphate  (cytosol_0)
   Genes: fig|266.10.peg.2634

4. glycine oxidase (rxn07295_c0), EC 1.4.3.19
   Glycine → 3 H+ + Iminoglycine  (cytosol_0)
   Genes: fig|266.10.peg.2637

5. ATP thiamine diphosphotransferase (rxn00440_c0), EC 2.7.6.2
   ATP + Thiamin ⇌ AMP + TPP + H+  (cytosol_0)
   Genes: fig|266.10.peg.4152

6. 1-Deoxy-D-xylulose-5-phosphate pyruvate-lyase (carboxylating) (rxn03909_c0), EC 2.2.1.7
   Pyruvate + H+ + Glyceraldehyde3-phosphate → CO2 + 1-deoxy-D-xylulose5-phosphate  (cytosol_0)
   Genes: fig|266.10.peg.1347

Genes: fig|266.10.peg.2634, fig|266.10.peg.2638, fig|266.10.peg.2637, fig|266.10.peg.4152, fig|266.10.peg.1347